Path2Models BMID000000140675: Thiamine metabolism
Organism: Bacillus anthracis str. Ames
13 reactions and 14 genes.
The model assigns no subsystems; reactions are grouped by the KEGG pathway of their KEGG reaction, so a group may be only a fragment of its pathway. Arrows are two-way because the pipeline did not curate directions.

reaction | equation | compartment | EC | gene rule | PMID
MNXR55955_i: ATP:thiamine-diphosphate phosphotransferase | Thiamin triphosphate + ADP <-> ATP + Thiamine diphosphate | intracellular | 2.7.4.15, 2.7.6.2 | BA_3997 | -
MNXR59170_i: ATP:thiamine diphosphotransferase | H(+) + AMP + Thiamine diphosphate <-> ATP + Thiamine | intracellular | 2.7.6.2 | BA_3997 | -
MNXR59331_i: Thiamin hydrolase | H2O + Thiamine <-> H(+) + 4-amino-5-hydroxymethyl-2-methylpyrimidine + 5-(2-hydroxyethyl)-4-methylthiazole | intracellular | 3.5.99.2 | BA_0725 or BA_2611 | -
MNXR15334_i: R03472 | 4-amino-5-hydroxymethyl-2-methylpyrimidine <-> 5-amino-1-(5-phosphonato-D-ribosyl)imidazol-3-ium | intracellular | - | BA_5463 | -
MNXR2985_i: ATP:4-amino-5-hydroxymethyl-2-methylpyrimidine 5-phosphotransferase | H(+) + ADP + 4-amino-2-methyl-5-phosphonatomethylpyrimidine(2-) <-> ATP + 4-amino-5-hydroxymethyl-2-methylpyrimidine | intracellular | 2.7.1.49 | BA_0734 | -
MNXR2946_i: ATP:4-methyl-5-(2-hydroxyethyl)-thiazole 2-phosphotransferase | H(+) + ADP + 4-methyl-5-(2-phosphonatooxyethyl)thiazole(2-) <-> ATP + 5-(2-hydroxyethyl)-4-methylthiazole | intracellular | 2.7.1.50 | BA_0376 | -
MNXR55944_i: Thiamin-triphosphate phosphohydrolase | Thiamin triphosphate + H2O <-> H(+) + Thiamine diphosphate + phosphate | intracellular | 3.6.1.28 | BA_3997 | -
MNXR17317_i: glycine oxidase | 2-iminoacetate <-> glycine | intracellular | 1.4.3.19 | BA_0730 | -
MNXR48815_i: L-cysteine:[ThiI] sulfurtransferase | L-cysteine zwitterion + [Enzyme]-cysteine <-> L-alanine zwitterion + [Enzyme]-S-sulfanylcysteine | intracellular | 2.8.1.7 | BA_4626 or BA_4663 or BA_4900 or BA_5215 | -
MNXR17315_i: R07461 | [Enzyme]-S-sulfanylcysteine + C15813 <-> C15814 | intracellular | - | BA_4899 | -
MNXR55840_i: ATP:4-amino-2-methyl-5-phosphomethylpyrimidine phosphotransferase | 2-Methyl-4-amino-5-hydroxymethylpyrimidine diphosphate + ADP <-> ATP + 4-amino-2-methyl-5-phosphonatomethylpyrimidine(2-) | intracellular | 2.7.4.7 | BA_0734 | -
MNXR55960_i: 2-methyl-4-amino-5-hydroxymethylpyrimidine-diphosphate:4-methyl-5-(2-phosphoethyl)-thiazole 2-methyl-4-aminopyridine-5-methenyltransferase | H(+) + 2-Methyl-4-amino-5-hydroxymethylpyrimidine diphosphate + 4-methyl-5-(2-phosphonatooxyethyl)thiazole(2-) <-> diphosphate(3-) + thiamine(1+) monophosphate(2-) | intracellular | 2.5.1.3 | BA_0377 | -
MNXR1819_i: 1-Deoxy-D-xylulose-5-phosphate pyruvate-lyase (carboxylating) | H(+) + pyruvate + D-glyceraldehyde 3-phosphate <-> CO(2) + 1-deoxy-D-xylulose 5-phosphate(2-) | intracellular | 2.2.1.7 | BA_4400 | -

Genes: BA_3997, BA_0725, BA_2611, BA_0730, BA_4899, BA_4626, BA_4663, BA_4900, BA_5215, BA_5463, BA_0376, BA_0734, BA_0377, BA_4400